Automatically generated from KEGG database (eljungqvist/eciGEL): C5-Branched dibasic acid metabolism
Organism: an organism or community that the file does not name
4 reactions and 2 genes.

1. Itaconate:CoA ligase (ADP-forming) (R02404_EXP_1), EC 6.2.1.5
   ATP + CoA + Itaconate => ADP + Orthophosphate + Itaconyl-CoA  (cytosol)
   Genes: IB49_16275
   Note: Included by getKEGGModelForOrganism (using HMMs)

2. Itaconate:CoA ligase (ADP-forming) (reversible) (R02404_REV_EXP_1), EC 6.2.1.5
   ADP + Orthophosphate + Itaconyl-CoA => ATP + CoA + Itaconate  (cytosol)
   Genes: IB49_16275
   Note: Included by getKEGGModelForOrganism (using HMMs)

3. Itaconate:CoA ligase (ADP-forming) (R02404_EXP_2), EC 6.2.1.5
   ATP + CoA + Itaconate => ADP + Orthophosphate + Itaconyl-CoA  (cytosol)
   Genes: IB49_16270
   Note: Included by getKEGGModelForOrganism (using HMMs)

4. Itaconate:CoA ligase (ADP-forming) (reversible) (R02404_REV_EXP_2), EC 6.2.1.5
   ADP + Orthophosphate + Itaconyl-CoA => ATP + CoA + Itaconate  (cytosol)
   Genes: IB49_16270
   Note: Included by getKEGGModelForOrganism (using HMMs)

Genes: IB49_16275, IB49_16270